seed:Fermentations/ Mixed acid/Pyruvate to Acetate and Formate in Pseudomonas putida KT2440
Subsystem of Pseudomonas putida KT2440 merged with RP_model_1_4 (brsynth/rptools), a genome-scale metabolic model of Pseudomonas putida KT2440. It holds 5 reactions and 4 genes.

1. R3E60B554, EC 2.7.2.1, 2.7.2.15
   acetate + ATP ⇌ acetyl phosphate + ADP  (cytoplasm)

2. REA1C9317, EC 2.3.1.8
   CoA + acetyl phosphate ⇌ acetyl-CoA + phosphate  (cytoplasm)
   Genes: PTA_PSEPK

3. R60B0BE3, EC 1.2.1.10
   CoA + acetaldehyde + NAD(+) ⇌ H(+) + NADH + acetyl-CoA  (cytoplasm)
   Genes: pWW0_093

4. R7440BED0, EC 1.1.1.1, 1.1.1.71
   H(+) + NADH + acetaldehyde → ethanol + NAD(+)  (cytoplasm)
   Genes: Q88G86_PSEPK

5. RE9BEE912, EC 4.1.1.31
   CO2 + H2O + phosphoenolpyruvate → H(+) + oxaloacetate + phosphate  (cytoplasm)
   Genes: CAPP_PSEPK

Genes: pWW0_093, Q88G86_PSEPK, CAPP_PSEPK, PTA_PSEPK